Fatty acid synthesis in Lactobacillus helveticus DPC 4571
Subsystem of AGORA2 Lactobacillus helveticus DPC 4571, a genome-scale metabolic model of Lactobacillus helveticus DPC 4571, version 2.01. It holds 104 reactions and 7 genes.
Reactions are grouped by the subsystem they have in other AGORA2 strains.

reaction | equation | compartment | EC | gene rule | PMID
2-methylpropionyl-ACPmalonyl-[acyl-carrier-protein] C-acyltransferase (decarboxylating) | 2-methylpropionyl-ACP,isobutyryl-ACP + H+ + Malonyl-[acyl-carrier protein] => 4-methyl-3-oxo-pentanoyl-ACP + acyl carrier protein + CO2 | cytoplasm | 2.3.1.41 | 405566.17.peg.2070 and 405566.17.peg.2066 | -
4-methyl-3-oxo-pentanoyl-ACPNADP+ oxidoreductase | 4-methyl-3-oxo-pentanoyl-ACP + H+ + NADPH <=> 4-methyl-3-hydroxy-pentanoyl-ACP + NADP+ | cytoplasm | 1.1.1.100 | 405566.17.peg.753 or 405566.17.peg.2067 | -
4-methyl-3-hydroxy-pentanoyl-ACP hydro-lyase | 4-methyl-3-hydroxy-pentanoyl-ACP => 4-methyl-trans-pent-2-enoyl-ACP + H2O | cytoplasm | 4.2.1.59 | 405566.17.peg.2072 or 405566.17.peg.2064 | -
4-methyl-trans-pent-2-enoyl-ACPNAD+ oxidoreductase (A-specific) | 4-methyl-trans-pent-2-enoyl-ACP + H+ + NADH => 4-methyl-pentanoyl-ACP + NAD+ | cytoplasm | 1.3.1.9 | 405566.17.peg.2060 | -
4-methyl-pentanoyl-ACPmalonyl-[acyl-carrier-protein] C-acyltransferase (decarboxylating) | 4-methyl-pentanoyl-ACP + H+ + Malonyl-[acyl-carrier protein] => 6-methyl-3-oxo-heptanoyl-ACP + acyl carrier protein + CO2 | cytoplasm | 2.3.1.41 | 405566.17.peg.2070 and 405566.17.peg.2066 | -
6-methyl-3-oxo-heptanoyl-ACPNADP+ oxidoreductase | 6-methyl-3-oxo-heptanoyl-ACP + H+ + NADPH <=> 6-methyl-3-hydroxy-heptanoyl-ACP + NADP+ | cytoplasm | 1.1.1.100 | 405566.17.peg.753 or 405566.17.peg.2067 | -
6-methyl-3-hydroxy-heptanoyl-ACP hydro-lyase | 6-methyl-3-hydroxy-heptanoyl-ACP => 6-methyl-trans-hept-2-enoyl-ACP + H2O | cytoplasm | 4.2.1.59 | 405566.17.peg.2072 or 405566.17.peg.2064 | -
6-methyl-trans-hept-2-enoyl-ACPNAD+ oxidoreductase (A-specific) | 6-methyl-trans-hept-2-enoyl-ACP + H+ + NADH => 6-methyl-heptanoyl-ACP + NAD+ | cytoplasm | 1.3.1.9 | 405566.17.peg.2060 | -
6-methyl-heptanoyl-ACPmalonyl-[acyl-carrier-protein] C-acyltransferase (decarboxylating) | 6-methyl-heptanoyl-ACP + H+ + Malonyl-[acyl-carrier protein] => 8-methyl-3-oxo-nonanoyl-ACP + acyl carrier protein + CO2 | cytoplasm | 2.3.1.41 | 405566.17.peg.2070 and 405566.17.peg.2066 | -
8-methyl-3-oxo-nonanoyl-ACPNADP+ oxidoreductase | 8-methyl-3-oxo-nonanoyl-ACP + H+ + NADPH <=> 8-methyl-3-hydroxy-nonanoyl-ACP + NADP+ | cytoplasm | 1.1.1.100 | 405566.17.peg.753 or 405566.17.peg.2067 | -
8-methyl-3-hydroxy-nonanoyl-ACP hydro-lyase | 8-methyl-3-hydroxy-nonanoyl-ACP => 8-methyl-trans-non-2-enoyl-ACP + H2O | cytoplasm | 4.2.1.59 | 405566.17.peg.2072 or 405566.17.peg.2064 | -
8-methyl-trans-non-2-enoyl-ACPNAD+ oxidoreductase (A-specific) | 8-methyl-trans-non-2-enoyl-ACP + H+ + NADH => 8-methyl-nonanoyl-ACP + NAD+ | cytoplasm | 1.3.1.9 | 405566.17.peg.2060 | -
8-methyl-nonanoyl-ACPmalonyl-[acyl-carrier-protein] C-acyltransferase (decarboxylating) | 8-methyl-nonanoyl-ACP + H+ + Malonyl-[acyl-carrier protein] => 10-methyl-3-oxo-undecanoyl-ACP + acyl carrier protein + CO2 | cytoplasm | 2.3.1.41 | 405566.17.peg.2070 and 405566.17.peg.2066 | -
10-methyl-3-oxo-undecanoyl-ACPNADP+ oxidoreductase | 10-methyl-3-oxo-undecanoyl-ACP + H+ + NADPH <=> 10-methyl-3-hydroxy-undecanoyl-ACP + NADP+ | cytoplasm | 1.1.1.100 | 405566.17.peg.753 or 405566.17.peg.2067 | -
10-methyl-3-hydroxy-undecanoyl-ACP hydro-lyase | 10-methyl-3-hydroxy-undecanoyl-ACP => 10-methyl-trans-undec-2-enoyl-ACP + H2O | cytoplasm | 4.2.1.59 | 405566.17.peg.2072 or 405566.17.peg.2064 | -
10-methyl-trans-undec-2-enoyl-ACPNAD+ oxidoreductase (A-specific) | 10-methyl-trans-undec-2-enoyl-ACP + H+ + NADH => 10-methyl-undecanoyl-ACP + NAD+ | cytoplasm | 1.3.1.9 | 405566.17.peg.2060 | -
10-methyl-undecanoyl-ACPmalonyl-[acyl-carrier-protein] C-acyltransferase (decarboxylating) | 10-methyl-undecanoyl-ACP + H+ + Malonyl-[acyl-carrier protein] => 12-methyl-3-oxo-tridecanoyl-ACP + acyl carrier protein + CO2 | cytoplasm | 2.3.1.41 | 405566.17.peg.2070 and 405566.17.peg.2066 | -
12-methyl-3-oxo-tridecanoyl-ACPNADP+ oxidoreductase | 12-methyl-3-oxo-tridecanoyl-ACP + H+ + NADPH <=> 12-methyl-3-hydroxy-tridecanoyl-ACP + NADP+ | cytoplasm | 1.1.1.100 | 405566.17.peg.753 or 405566.17.peg.2067 | -
12-methyl-3-hydroxy-tridecanoyl-ACP hydro-lyase | 12-methyl-3-hydroxy-tridecanoyl-ACP => 12-methyl-trans-tridec-2-enoyl-ACP + H2O | cytoplasm | 4.2.1.59 | 405566.17.peg.2072 or 405566.17.peg.2064 | -
12-methyl-trans-tridec-2-enoyl-ACPNAD+ oxidoreductase (A-specific) | 12-methyl-trans-tridec-2-enoyl-ACP + H+ + NADH => 12-methyl-tridecanoyl-ACP + NAD+ | cytoplasm | 1.3.1.9 | 405566.17.peg.2060 | -
12-methyl-tridecanoyl-ACPmalonyl-[acyl-carrier-protein] C-acyltransferase (decarboxylating) | 12-methyl-tridecanoyl-ACP + H+ + Malonyl-[acyl-carrier protein] => 14-methyl-3-oxo-pentadecanoyl-ACP + acyl carrier protein + CO2 | cytoplasm | 2.3.1.41 | 405566.17.peg.2070 and 405566.17.peg.2066 | -
14-methyl-3-oxo-pentadecanoyl-ACPNADP+ oxidoreductase | 14-methyl-3-oxo-pentadecanoyl-ACP + H+ + NADPH <=> 14-methyl-3-hydroxy-pentadecanoyl-ACP + NADP+ | cytoplasm | 1.1.1.100 | 405566.17.peg.753 or 405566.17.peg.2067 | -
14-methyl-3-hydroxy-pentadecanoyl-ACP hydro-lyase | 14-methyl-3-hydroxy-pentadecanoyl-ACP => 14-methyl-trans-pentadec-2-enoyl-ACP + H2O | cytoplasm | 4.2.1.59 | 405566.17.peg.2072 or 405566.17.peg.2064 | -
14-methyl-trans-pentadec-2-enoyl-ACPNAD+ oxidoreductase (A-specific) | 14-methyl-trans-pentadec-2-enoyl-ACP + H+ + NADH => 14-methyl-pentadecanoyl-ACP + NAD+ | cytoplasm | 1.3.1.9 | 405566.17.peg.2060 | -
3-methylbutanoyl-ACPmalonyl-[acyl-carrier-protein] C-acyltransferase (decarboxylating) | 3-methylbutanoyl-ACP,isovaleryl-ACP + H+ + Malonyl-[acyl-carrier protein] => 5-methyl-3-oxo-hexanoyl-ACP + acyl carrier protein + CO2 | cytoplasm | 2.3.1.41 | 405566.17.peg.2070 and 405566.17.peg.2066 | -
5-methyl-3-oxo-hexanoyl-ACPNADP+ oxidoreductase | 5-methyl-3-oxo-hexanoyl-ACP + H+ + NADPH <=> 5-methyl-3-hydroxy-hexanoyl-ACP + NADP+ | cytoplasm | 1.1.1.100 | 405566.17.peg.753 or 405566.17.peg.2067 | -
5-methyl-3-hydroxy-hexanoyl-ACP hydro-lyase | 5-methyl-3-hydroxy-hexanoyl-ACP => 5-methyl-trans-hex-2-enoyl-ACP + H2O | cytoplasm | 4.2.1.59 | 405566.17.peg.2072 or 405566.17.peg.2064 | -
5-methyl-trans-hex-2-enoyl-ACPNAD+ oxidoreductase (A-specific) | 5-methyl-trans-hex-2-enoyl-ACP + H+ + NADH => 5-methyl-hexanoyl-ACP + NAD+ | cytoplasm | 1.3.1.9 | 405566.17.peg.2060 | -
5-methyl-hexanoyl-ACPmalonyl-[acyl-carrier-protein] C-acyltransferase (decarboxylating) | 5-methyl-hexanoyl-ACP + H+ + Malonyl-[acyl-carrier protein] => 7-methyl-3-oxo-octanoyl-ACP + acyl carrier protein + CO2 | cytoplasm | 2.3.1.41 | 405566.17.peg.2070 and 405566.17.peg.2066 | -
7-methyl-3-oxo-octanoyl-ACPNADP+ oxidoreductase | 7-methyl-3-oxo-octanoyl-ACP + H+ + NADPH <=> 7-methyl-3-hydroxy-octanoyl-ACP + NADP+ | cytoplasm | 1.1.1.100 | 405566.17.peg.753 or 405566.17.peg.2067 | -
7-methyl-3-hydroxy-octanoyl-ACP hydro-lyase | 7-methyl-3-hydroxy-octanoyl-ACP => 7-methyl-trans-oct-2-enoyl-ACP + H2O | cytoplasm | 4.2.1.59 | 405566.17.peg.2072 or 405566.17.peg.2064 | -
7-methyl-trans-oct-2-enoyl-ACPNAD+ oxidoreductase (A-specific) | 7-methyl-trans-oct-2-enoyl-ACP + H+ + NADH => 7-methyl-octanoyl-ACP + NAD+ | cytoplasm | 1.3.1.9 | 405566.17.peg.2060 | -
7-methyl-octanoyl-ACPmalonyl-[acyl-carrier-protein] C-acyltransferase (decarboxylating) | 7-methyl-octanoyl-ACP + H+ + Malonyl-[acyl-carrier protein] => 9-methyl-3-oxo-decanoyl-ACP + acyl carrier protein + CO2 | cytoplasm | 2.3.1.41 | 405566.17.peg.2070 and 405566.17.peg.2066 | -
9-methyl-3-oxo-decanoyl-ACPNADP+ oxidoreductase | 9-methyl-3-oxo-decanoyl-ACP + H+ + NADPH <=> 9-methyl-3-hydroxy-decanoyl-ACP + NADP+ | cytoplasm | 1.1.1.100 | 405566.17.peg.753 or 405566.17.peg.2067 | -
9-methyl-3-hydroxy-decanoyl-ACP hydro-lyase | 9-methyl-3-hydroxy-decanoyl-ACP => 9-methyl-trans-dec-2-enoyl-ACP + H2O | cytoplasm | 4.2.1.59 | 405566.17.peg.2072 or 405566.17.peg.2064 | -
9-methyl-trans-dec-2-enoyl-ACPNAD+ oxidoreductase (A-specific) | 9-methyl-trans-dec-2-enoyl-ACP + H+ + NADH => 9-methyl-decanoyl-ACP + NAD+ | cytoplasm | 1.3.1.9 | 405566.17.peg.2060 | -
9-methyl-decanoyl-ACPmalonyl-[acyl-carrier-protein] C-acyltransferase (decarboxylating) | 9-methyl-decanoyl-ACP + H+ + Malonyl-[acyl-carrier protein] => 11-methyl-3-oxo-dodecanoyl-ACP + acyl carrier protein + CO2 | cytoplasm | 2.3.1.41 | 405566.17.peg.2070 and 405566.17.peg.2066 | -
11-methyl-3-oxo-dodecanoyl-ACPNADP+ oxidoreductase | 11-methyl-3-oxo-dodecanoyl-ACP + H+ + NADPH <=> 11-methyl-3-hydroxy-dodecanoyl-ACP + NADP+ | cytoplasm | 1.1.1.100 | 405566.17.peg.753 or 405566.17.peg.2067 | -
11-methyl-3-hydroxy-dodecanoyl-ACP hydro-lyase | 11-methyl-3-hydroxy-dodecanoyl-ACP => 11-methyl-trans-dodec-2-enoyl-ACP + H2O | cytoplasm | 4.2.1.59 | 405566.17.peg.2072 or 405566.17.peg.2064 | -
11-methyl-trans-dodec-2-enoyl-ACPNAD+ oxidoreductase (A-specific) | 11-methyl-trans-dodec-2-enoyl-ACP + H+ + NADH => 11-methyl-dodecanoyl-ACP + NAD+ | cytoplasm | 1.3.1.9 | 405566.17.peg.2060 | -
11-methyl-dodecanoyl-ACPmalonyl-[acyl-carrier-protein] C-acyltransferase (decarboxylating) | 11-methyl-dodecanoyl-ACP + H+ + Malonyl-[acyl-carrier protein] => 13-methyl-3-oxo-tetra-decanoyl-ACP + acyl carrier protein + CO2 | cytoplasm | 2.3.1.41 | 405566.17.peg.2070 and 405566.17.peg.2066 | -
13-methyl-3-oxo-tetra-decanoyl-ACPNADP+ oxidoreductase | 13-methyl-3-oxo-tetra-decanoyl-ACP + H+ + NADPH <=> 13-methyl-3-hydroxy-tetra-decanoyl-ACP + NADP+ | cytoplasm | 1.1.1.100 | 405566.17.peg.753 or 405566.17.peg.2067 | -
13-methyl-3-hydroxy-tetra-decanoyl-ACP hydro-lyase | 13-methyl-3-hydroxy-tetra-decanoyl-ACP => 13-methyl-trans-tetra-dec-2-enoyl-ACP + H2O | cytoplasm | 4.2.1.59 | 405566.17.peg.2072 or 405566.17.peg.2064 | -
13-methyl-trans-tetra-dec-2-enoyl-ACPNAD+ oxidoreductase (A-specific) | 13-methyl-trans-tetra-dec-2-enoyl-ACP + H+ + NADH => 13-methyl-tetra-decanoyl-ACP + NAD+ | cytoplasm | 1.3.1.9 | 405566.17.peg.2060 | -
13-methyl-tetra-decanoyl-ACPmalonyl-[acyl-carrier-protein] C-acyltransferase (decarboxylating) | 13-methyl-tetra-decanoyl-ACP + H+ + Malonyl-[acyl-carrier protein] => 15-methyl-3-oxo-hexa-decanoyl-ACP + acyl carrier protein + CO2 | cytoplasm | 2.3.1.41 | 405566.17.peg.2070 and 405566.17.peg.2066 | -
15-methyl-3-oxo-hexa-decanoyl-ACPNADP+ oxidoreductase | 15-methyl-3-oxo-hexa-decanoyl-ACP + H+ + NADPH <=> 15-methyl-3-hydroxy-hexa-decanoyl-ACP + NADP+ | cytoplasm | 1.1.1.100 | 405566.17.peg.753 or 405566.17.peg.2067 | -
15-methyl-3-hydroxy-hexa-decanoyl-ACP hydro-lyase | 15-methyl-3-hydroxy-hexa-decanoyl-ACP => 15-methyl-trans-hexa-dec-2-enoyl-ACP + H2O | cytoplasm | 4.2.1.59 | 405566.17.peg.2072 or 405566.17.peg.2064 | -
15-methyl-trans-hexa-dec-2-enoyl-ACPNAD+ oxidoreductase (A-specific) | 15-methyl-trans-hexa-dec-2-enoyl-ACP + H+ + NADH => 15-methyl-hexa-decanoyl-ACP + NAD+ | cytoplasm | 1.3.1.9 | 405566.17.peg.2060 | -
4-methyl-3-oxo-hexanoyl-ACPmalonyl-[acyl-carrier-protein] C-acyltransferase (decarboxylating) | 2-methylbutanoyl-ACP,2-methylbutyryl-ACP + H+ + Malonyl-[acyl-carrier protein] => 4-methyl-3-oxo-hexanoyl-ACP + acyl carrier protein + CO2 | cytoplasm | 2.3.1.41 | 405566.17.peg.2070 and 405566.17.peg.2066 | -
4-methyl-3-oxo-hexanoyl-ACPNADP+ oxidoreductase | 4-methyl-3-oxo-hexanoyl-ACP + H+ + NADPH <=> 4-methyl-3-hydroxy-hexanoyl-ACP + NADP+ | cytoplasm | 1.1.1.100 | 405566.17.peg.753 or 405566.17.peg.2067 | -
4-methyl-3-hydroxy-hexanoyl-ACP hydro-lyase | 4-methyl-3-hydroxy-hexanoyl-ACP => 4-methyl-trans-hex-2-enoyl-ACP + H2O | cytoplasm | 4.2.1.59 | 405566.17.peg.2072 or 405566.17.peg.2064 | -
4-methyl-trans-hex-2-enoyl-ACPNAD+ oxidoreductase (A-specific) | 4-methyl-trans-hex-2-enoyl-ACP + H+ + NADH => 4-methyl-hexanoyl-ACP + NAD+ | cytoplasm | 1.3.1.9 | 405566.17.peg.2060 | -
4-methyl-hexanoyl-ACPmalonyl-[acyl-carrier-protein] C-acyltransferase (decarboxylating) | 4-methyl-hexanoyl-ACP + H+ + Malonyl-[acyl-carrier protein] => 6-methyl-3-oxo-octanoyl-ACP + acyl carrier protein + CO2 | cytoplasm | 2.3.1.41 | 405566.17.peg.2070 and 405566.17.peg.2066 | -
6-methyl-3-oxo-octanoyl-ACPNADP+ oxidoreductase | 6-methyl-3-oxo-octanoyl-ACP + H+ + NADPH <=> 6-methyl-3-hydroxy-octanoyl-ACP + NADP+ | cytoplasm | 1.1.1.100 | 405566.17.peg.753 or 405566.17.peg.2067 | -
6-methyl-3-hydroxy-octanoyl-ACP hydro-lyase | 6-methyl-3-hydroxy-octanoyl-ACP => 6-methyl-trans-oct-2-enoyl-ACP + H2O | cytoplasm | 4.2.1.59 | 405566.17.peg.2072 or 405566.17.peg.2064 | -
6-methyl-trans-oct-2-enoyl-ACPNAD+ oxidoreductase (A-specific) | 6-methyl-trans-oct-2-enoyl-ACP + H+ + NADH => 6-methyl-octanoyl-ACP + NAD+ | cytoplasm | 1.3.1.9 | 405566.17.peg.2060 | -
6-methyl-octanoyl-ACPmalonyl-[acyl-carrier-protein] C-acyltransferase (decarboxylating) | 6-methyl-octanoyl-ACP + H+ + Malonyl-[acyl-carrier protein] => 8-methyl-3-oxo-decanoyl-ACP + acyl carrier protein + CO2 | cytoplasm | 2.3.1.41 | 405566.17.peg.2070 and 405566.17.peg.2066 | -
8-methyl-3-oxo-decanoyl-ACPNADP+ oxidoreductase | 8-methyl-3-oxo-decanoyl-ACP + H+ + NADPH <=> 8-methyl-3-hydroxy-decanoyl-ACP + NADP+ | cytoplasm | 1.1.1.100 | 405566.17.peg.753 or 405566.17.peg.2067 | -
8-methyl-3-hydroxy-decanoyl-ACP hydro-lyase | 8-methyl-3-hydroxy-decanoyl-ACP => 8-methyl-trans-dec-2-enoyl-ACP + H2O | cytoplasm | 4.2.1.59 | 405566.17.peg.2072 or 405566.17.peg.2064 | -
8-methyl-trans-dec-2-enoyl-ACPNAD+ oxidoreductase (A-specific) | 8-methyl-trans-dec-2-enoyl-ACP + H+ + NADH => 8-methyl-decanoyl-ACP + NAD+ | cytoplasm | 1.3.1.9 | 405566.17.peg.2060 | -
8-methyl-decanoyl-ACPmalonyl-[acyl-carrier-protein] C-acyltransferase (decarboxylating) | 8-methyl-decanoyl-ACP + H+ + Malonyl-[acyl-carrier protein] => 10-methyl-3-oxo-dodecanoyl-ACP + acyl carrier protein + CO2 | cytoplasm | 2.3.1.41 | 405566.17.peg.2070 and 405566.17.peg.2066 | -
10-methyl-3-oxo-dodecanoyl-ACPNADP+ oxidoreductase | 10-methyl-3-oxo-dodecanoyl-ACP + H+ + NADPH <=> 10-methyl-3-hydroxy-dodecanoyl-ACP + NADP+ | cytoplasm | 1.1.1.100 | 405566.17.peg.753 or 405566.17.peg.2067 | -
10-methyl-3-hydroxy-dodecanoyl-ACP hydro-lyase | 10-methyl-3-hydroxy-dodecanoyl-ACP => 10-methyl-trans-dodec-2-enoyl-ACP + H2O | cytoplasm | 4.2.1.59 | 405566.17.peg.2072 or 405566.17.peg.2064 | -
10-methyl-trans-dodec-2-enoyl-ACPNAD+ oxidoreductase (A-specific) | 10-methyl-trans-dodec-2-enoyl-ACP + H+ + NADH => 10-methyl-dodecanoyl-ACP + NAD+ | cytoplasm | 1.3.1.9 | 405566.17.peg.2060 | -
10-methyl-dodecanoyl-ACPmalonyl-[acyl-carrier-protein] C-acyltransferase (decarboxylating) | 10-methyl-dodecanoyl-ACP + H+ + Malonyl-[acyl-carrier protein] => 12-methyl-3-oxo-tetra-decanoyl-ACP + acyl carrier protein + CO2 | cytoplasm | 2.3.1.41 | 405566.17.peg.2070 and 405566.17.peg.2066 | -
12-methyl-3-oxo-tetra-decanoyl-ACPNADP+ oxidoreductase | 12-methyl-3-oxo-tetra-decanoyl-ACP + H+ + NADPH <=> 12-methyl-3-hydroxy-tetra-decanoyl-ACP + NADP+ | cytoplasm | 1.1.1.100 | 405566.17.peg.753 or 405566.17.peg.2067 | -
12-methyl-3-hydroxy-tetra-decanoyl-ACP hydro-lyase | 12-methyl-3-hydroxy-tetra-decanoyl-ACP => 12-methyl-trans-tetra-dec-2-enoyl-ACP + H2O | cytoplasm | 4.2.1.59 | 405566.17.peg.2072 or 405566.17.peg.2064 | -
12-methyl-trans-tetra-dec-2-enoyl-ACPNAD+ oxidoreductase (A-specific) | 12-methyl-trans-tetra-dec-2-enoyl-ACP + H+ + NADH => 12-methyl-tetra-decanoyl-ACP + NAD+ | cytoplasm | 1.3.1.9 | 405566.17.peg.2060 | -
12-methyl-tetra-decanoyl-ACPmalonyl-[acyl-carrier-protein] C-acyltransferase (decarboxylating) | 12-methyl-tetra-decanoyl-ACP + H+ + Malonyl-[acyl-carrier protein] => 14-methyl-3-oxo-hexa-decanoyl-ACP + acyl carrier protein + CO2 | cytoplasm | 2.3.1.41 | 405566.17.peg.2070 and 405566.17.peg.2066 | -
14-methyl-3-oxo-hexa-decanoyl-ACPNADP+ oxidoreductase | 14-methyl-3-oxo-hexa-decanoyl-ACP + H+ + NADPH <=> 14-methyl-3-hydroxy-hexa-decanoyl-ACP + NADP+ | cytoplasm | 1.1.1.100 | 405566.17.peg.753 or 405566.17.peg.2067 | -
14-methyl-3-hydroxy-hexa-decanoyl-ACP hydro-lyase | 14-methyl-3-hydroxy-hexa-decanoyl-ACP => 14-methyl-trans-hexa-dec-2-enoyl-ACP + H2O | cytoplasm | 4.2.1.59 | 405566.17.peg.2072 or 405566.17.peg.2064 | -
14-methyl-trans-hexa-dec-2-enoyl-ACPNAD+ oxidoreductase (A-specific) | 14-methyl-trans-hexa-dec-2-enoyl-ACP + H+ + NADH => 14-methyl-hexa-decanoyl-ACP + NAD+ | cytoplasm | 1.3.1.9 | 405566.17.peg.2060 | -
beta-ketoacyl-ACP synthase | Acetyl-ACP + H+ + Malonyl-[acyl-carrier protein] => acyl carrier protein + Acetoacetyl-ACP + CO2 | cytoplasm | 2.3.1.41 | 405566.17.peg.2070 and 405566.17.peg.2066 | -
3-oxoacyl-[acyl-carrier-protein] reductase (n-C4:0) | Acetoacetyl-ACP + H+ + NADPH <=> (3R)-3-Hydroxyacyl-[acyl-carrier protein] + NADP+ | cytoplasm | 1.1.1.100 | 405566.17.peg.753 or 405566.17.peg.2067 | -
3-hydroxyacyl-[acyl-carrier-protein] dehydratase (n-C4:0) | (3R)-3-Hydroxyacyl-[acyl-carrier protein] => But-2-enoyl-[acyl-carrier protein] + H2O | cytoplasm | 4.2.1.59 | 405566.17.peg.2072 or 405566.17.peg.2064 | -
enoyl-[acyl-carrier-protein] reductase (NADH) (n-C4:0) | But-2-enoyl-[acyl-carrier protein] + H+ + NADH => Butyryl-ACP (n-C4:0ACP) + NAD+ | cytoplasm | 1.3.1.9 | 405566.17.peg.2060 | -
3-oxoacyl-[acyl-carrier-protein] synthase (n-C6:0) | Butyryl-ACP (n-C4:0ACP) + H+ + Malonyl-[acyl-carrier protein] => 3-Oxohexanoyl-[acyl-carrier protein] + acyl carrier protein + CO2 | cytoplasm | 2.3.1.41 | 405566.17.peg.2070 and 405566.17.peg.2066 | -
3-oxoacyl-[acyl-carrier-protein] reductase (n-C6:0) | 3-Oxohexanoyl-[acyl-carrier protein] + H+ + NADPH <=> (R)-3-Hydroxyhexanoyl-[acyl-carrier protein] + NADP+ | cytoplasm | 1.1.1.100 | 405566.17.peg.753 or 405566.17.peg.2067 | -
3-hydroxyacyl-[acyl-carrier-protein] dehydratase (n-C6:0) | (R)-3-Hydroxyhexanoyl-[acyl-carrier protein] => H2O + trans-Hex-2-enoyl-[acyl-carrier protein] | cytoplasm | 4.2.1.59 | 405566.17.peg.2072 or 405566.17.peg.2064 | -
enoyl-[acyl-carrier-protein] reductase (NADH) (n-C6:0) | H+ + NADH + trans-Hex-2-enoyl-[acyl-carrier protein] => Hexanoyl-ACP (n-C6:0ACP) + NAD+ | cytoplasm | 1.3.1.9 | 405566.17.peg.2060 | -
3-oxoacyl-[acyl-carrier-protein] synthase (n-C8:0) | H+ + Hexanoyl-ACP (n-C6:0ACP) + Malonyl-[acyl-carrier protein] => 3-Oxooctanoyl-[acyl-carrier protein] + acyl carrier protein + CO2 | cytoplasm | 2.3.1.41 | 405566.17.peg.2070 and 405566.17.peg.2066 | -
3-oxoacyl-[acyl-carrier-protein] reductase (n-C8:0) | 3-Oxooctanoyl-[acyl-carrier protein] + H+ + NADPH <=> (R)-3-Hydroxyoctanoyl-[acyl-carrier protein] + NADP+ | cytoplasm | 1.1.1.100 | 405566.17.peg.753 or 405566.17.peg.2067 | -
3-hydroxyacyl-[acyl-carrier-protein] dehydratase (n-C8:0) | (R)-3-Hydroxyoctanoyl-[acyl-carrier protein] => H2O + trans-Oct-2-enoyl-[acyl-carrier protein] | cytoplasm | 4.2.1.59 | 405566.17.peg.2072 or 405566.17.peg.2064 | -
enoyl-[acyl-carrier-protein] reductase (NADH) (n-C8:0) | H+ + NADH + trans-Oct-2-enoyl-[acyl-carrier protein] => NAD+ + Octanoyl-ACP (n-C8:0ACP) | cytoplasm | 1.3.1.9 | 405566.17.peg.2060 | -
3-oxoacyl-[acyl-carrier-protein] synthase (n-C10:0) | H+ + Malonyl-[acyl-carrier protein] + Octanoyl-ACP (n-C8:0ACP) => 3-Oxodecanoyl-[acyl-carrier protein] + acyl carrier protein + CO2 | cytoplasm | 2.3.1.41 | 405566.17.peg.2070 and 405566.17.peg.2066 | -
3-oxoacyl-[acyl-carrier-protein] reductase (n-C10:0) | 3-Oxodecanoyl-[acyl-carrier protein] + H+ + NADPH <=> (R)-3-Hydroxydecanoyl-[acyl-carrier protein] + NADP+ | cytoplasm | 1.1.1.100 | 405566.17.peg.753 or 405566.17.peg.2067 | -
3-hydroxyacyl-[acyl-carrier-protein] dehydratase (n-C10:0) | (R)-3-Hydroxydecanoyl-[acyl-carrier protein] => H2O + trans-Dec-2-enoyl-[acyl-carrier protein] | cytoplasm | 4.2.1.59 | 405566.17.peg.2072 or 405566.17.peg.2064 | -
enoyl-[acyl-carrier-protein] reductase (NADH) (n-C10:0) | H+ + NADH + trans-Dec-2-enoyl-[acyl-carrier protein] => Decanoyl-ACP (n-C10:0ACP) + NAD+ | cytoplasm | 1.3.1.9 | 405566.17.peg.2060 | -
3-oxoacyl-[acyl-carrier-protein] synthase (n-C12:0) | Decanoyl-ACP (n-C10:0ACP) + H+ + Malonyl-[acyl-carrier protein] => 3-Oxododecanoyl-[acyl-carrier protein] + acyl carrier protein + CO2 | cytoplasm | 2.3.1.41 | 405566.17.peg.2070 and 405566.17.peg.2066 | -
3-oxoacyl-[acyl-carrier-protein] reductase (n-C12:0) | 3-Oxododecanoyl-[acyl-carrier protein] + H+ + NADPH <=> (R)-3-Hydroxydodecanoyl-[acyl-carrier protein] + NADP+ | cytoplasm | 1.1.1.100 | 405566.17.peg.753 or 405566.17.peg.2067 | -
3-hydroxyacyl-[acyl-carrier-protein] dehydratase (n-C12:0) | (R)-3-Hydroxydodecanoyl-[acyl-carrier protein] => H2O + trans-Dodec-2-enoyl-[acyl-carrier protein] | cytoplasm | 4.2.1.59 | 405566.17.peg.2072 or 405566.17.peg.2064 | -
enoyl-[acyl-carrier-protein] reductase (NADH) (n-C12:0) | H+ + NADH + trans-Dodec-2-enoyl-[acyl-carrier protein] => Dodecanoyl-ACP (n-C12:0ACP) + NAD+ | cytoplasm | 1.3.1.9 | 405566.17.peg.2060 | -
3-oxoacyl-[acyl-carrier-protein] synthase (n-C14:0) | Dodecanoyl-ACP (n-C12:0ACP) + H+ + Malonyl-[acyl-carrier protein] => 3-Oxotetradecanoyl-[acyl-carrier protein] + acyl carrier protein + CO2 | cytoplasm | 2.3.1.41 | 405566.17.peg.2070 and 405566.17.peg.2066 | -
3-oxoacyl-[acyl-carrier-protein] reductase (n-C14:0) | 3-Oxotetradecanoyl-[acyl-carrier protein] + H+ + NADPH <=> (R)-3-Hydroxytetradecanoyl-[acyl-carrier protein] + NADP+ | cytoplasm | 1.1.1.100 | 405566.17.peg.753 or 405566.17.peg.2067 | -
3-hydroxyacyl-[acyl-carrier-protein] dehydratase (n-C14:0) | (R)-3-Hydroxytetradecanoyl-[acyl-carrier protein] => H2O + trans-Tetradec-2-enoyl-[acyl-carrier protein] | cytoplasm | 4.2.1.59 | 405566.17.peg.2072 or 405566.17.peg.2064 | -
enoyl-[acyl-carrier-protein] reductase (NADH) (n-C14:0) | H+ + NADH + trans-Tetradec-2-enoyl-[acyl-carrier protein] => Myristoyl-ACP (n-C14:0ACP) + NAD+ | cytoplasm | 1.3.1.9 | 405566.17.peg.2060 | -
3-oxoacyl-[acyl-carrier-protein] synthase (n-C16:0) | H+ + Malonyl-[acyl-carrier protein] + Myristoyl-ACP (n-C14:0ACP) => 3-Oxohexadecanoyl-[acyl-carrier protein] + acyl carrier protein + CO2 | cytoplasm | 2.3.1.41 | 405566.17.peg.2070 and 405566.17.peg.2066 | -
3-oxoacyl-[acyl-carrier-protein] reductase (n-C16:0) | 3-Oxohexadecanoyl-[acyl-carrier protein] + H+ + NADPH <=> R-3-hydroxypalmitoyl-[acyl-carrier protein] + NADP+ | cytoplasm | 1.1.1.100 | 405566.17.peg.753 or 405566.17.peg.2067 | -
3-hydroxyacyl-[acyl-carrier-protein] dehydratase (n-C16:0) | R-3-hydroxypalmitoyl-[acyl-carrier protein] => H2O + trans-Hexadec-2-enoyl-[acyl-carrier protein] | cytoplasm | 4.2.1.59 | 405566.17.peg.2072 or 405566.17.peg.2064 | -
enoyl-[acyl-carrier-protein] reductase (NADH) (n-C16:0) | H+ + NADH + trans-Hexadec-2-enoyl-[acyl-carrier protein] => NAD+ + Palmitoyl-ACP (n-C16:0ACP) | cytoplasm | 1.3.1.9 | 405566.17.peg.2060 | -
3-oxoacyl-[acyl-carrier-protein] synthase (n-C18:0) | H+ + Malonyl-[acyl-carrier protein] + Palmitoyl-ACP (n-C16:0ACP) => 3-Oxooctadecanoyl-[acyl-carrier protein] + acyl carrier protein + CO2 | cytoplasm | 2.3.1.41 | 405566.17.peg.2070 and 405566.17.peg.2066 | -
3-oxoacyl-[acyl-carrier-protein] reductase (n-C18:0) | 3-Oxooctadecanoyl-[acyl-carrier protein] + H+ + NADPH <=> (R)-3-Hydroxyoctadecanoyl-[acyl-carrier protein] + NADP+ | cytoplasm | 1.1.1.100 | 405566.17.peg.753 or 405566.17.peg.2067 | -
3-hydroxyacyl-[acyl-carrier-protein] dehydratase (n-C18:0) | (R)-3-Hydroxyoctadecanoyl-[acyl-carrier protein] => H2O + trans-octadec-2-enoyl-[acyl-carrier protein] | cytoplasm | 4.2.1.59 | 405566.17.peg.2072 or 405566.17.peg.2064 | -
enoyl-[acyl-carrier-protein] reductase (NADH) (n-C18:0) | H+ + NADH + trans-octadec-2-enoyl-[acyl-carrier protein] => NAD+ + Octadecanoyl-ACP (n-C18:0ACP) | cytoplasm | 1.3.1.9 | 405566.17.peg.2060 | -